Streptomycin biosynthesis in Clostridium botulinum
Subsystem of 1491.662 (emmamglass/PATHGENN), a genome-scale metabolic model of Clostridium botulinum. It holds 5 reactions and 10 genes.
The model file names no subsystems; reactions are grouped by the subsystem or pathway that their identifiers have in BiGG, VMH, KEGG or MetaCyc, so a group may be only a fragment of its pathway.
Identifiers like jas:FJQ89_01375 are KEGG genes, often of other species, which seem to stand in for this genome's matching genes.

1. Hexokinase, EC 2.7.1.1, 2.7.1.2
   D-Glucose + ATP ⇌ D-glucose-6-phosphate + ADP + H+  (cytosol)
   Genes: jas:FJQ89_01375 or cbb:CLD_2951 or lga:LGAS_0197 or rgu:A4W93_04245

2. Dttp:Alpha-D-Glucose-1-Phosphate Thymidylyltransferase, EC 2.7.7.24
   Glucose-1-phosphate + TTP ⇌ PPi + dTDPglucose  (cytosol)
   Genes: cby:CLM_3084 or cbo:CBO2055

3. Dtdp-Glucose 4,6-Dehydratase, EC 4.2.1.46
   dTDPglucose → dTDP-4-oxo-6-deoxy-D-glucose + H2O  (cytosol)
   Genes: cbi:CLJ_B2270 or cby:CLM_3085

4. Myo-Inositol-1(Or 4)-Monophosphatase, EC 3.1.3.25
   Inositol 3-phosphate + H2O → Phosphate + L-Inositol  (cytosol)
   Genes: top:TOPB45_0628

5. myo-Inositol:NAD+ 2-oxidoreductase, EC 1.1.1.18
   L-Inositol + NAD ⇌ 2-Inosose + NADH + H+  (cytosol)
   Genes: arf:AR1Y2_2785